Path2Models BMID000000142528: Zeatin biosynthesis
Organism: Streptococcus suis (strain JS14)
1 reaction and 1 gene.
The model assigns no subsystems; reactions are grouped by the KEGG pathway of their KEGG reaction, so a group may be only a fragment of its pathway. Arrows are two-way because the pipeline did not curate directions.

reaction | equation | compartment | EC | gene rule | PMID
MNXR59223_i: delta2-isopentenyl-diphosphate:tRNA isopentenyltransferase | Dimethylallyl diphosphate + polynucleotide <=> diphosphate(3-) + tRNA containing 6-isopentenyladenosine | intracellular | 2.5.1.75, 2.5.1.8 | SSUJS14_1279 | -